# Cardiolipin Biosynthesis CL(i-12:0/i-18:0/i-14:0/i-12:0) (SMP0053151, PW054059)

Organism: Homo sapiens
Category: Disease

## Summary
Cardiolipin (CL) is an important component of the inner mitochondrial membrane where it constitutes about 20% of the total lipid composition. It is essential for the optimal function of numerous enzymes that are involved in mitochondrial energy metabolism. (Wikipedia) Cardiolipin biosynthesis occurs mainly in the mitochondria, but there also exists an alternative synthesis route for CDP-diacylglycerol that takes place in the endoplasmic reticulum. This second route may supplement this pathway. All membrane-localized enzymes are coloured dark green in the image. First, dihydroxyacetone phosphate (or glycerone phosphate) from glycolysis is used by the cytosolic enzyme glycerol-3-phosphate dehydrogenase [NAD(+)] to synthesize sn-glycerol 3-phosphate. Second, the mitochondrial outer membrane enzyme glycerol-3-phosphate acyltransferase esterifies an acyl-group to the sn-1 position of sn-glycerol 3-phosphate to form 1-acyl-sn-glycerol 3-phosphate (lysophosphatidic acid or LPA). Third, the enzyme 1-acyl-sn-glycerol-3-phosphate acyltransferase converts LPA into phosphatidic acid (PA or 1,2-diacyl-sn-glycerol 3-phosphate) by esterifying an acyl-group to the sn-2 position of the glycerol backbone. PA is then transferred to the inner mitochondrial membrane to continue cardiolipin synthesis. Fourth, magnesium-dependent phosphatidate cytidylyltransferase catalyzes the conversion of PA into CDP-diacylglycerol. Fifth, CDP-diacylglycerol--glycerol-3-phosphate 3-phosphatidyltransferase synthesizes phosphatidylglycerophosphate (PGP). Sixth, phosphatidylglycerophosphatase and protein-tyrosine phosphatase dephosphorylates PGP to form phosphatidylglycerol (PG). Last, cardiolipin synthase catalyzes the synthesis of cardiolipin by transferring a phosphatidyl group from a second CDP-diacylglycerol to PG. It requires a divalent metal cation cofactor. Newly synthesized cardiolipins undergo remodeling, a process carried out by the enzyme tafazzin. A mutated tafazzin gene disrupts this post-synthetic remodeling and causes Barth syndrome (BTHS), an X-linked human disease (PMID: 16973164). BTHS patients seem to lack acyl specificity and consequently, many potential cardiolipin species can exist (PMID: 16226238).

## Reactions and transport
1. NADH + Dihydroxyacetone phosphate + Hydrogen Ion => NAD + Glycerol 3-phosphate; enzyme: Glycerol-3-phosphate dehydrogenase [NAD(+)], cytoplasmic (GPD1)
2. Isododecanoyl-CoA + Glycerol 3-phosphate => Coenzyme A + LPA(i-12:0/0:0); enzyme: Glycerol-3-phosphate acyltransferase 1, mitochondrial (GPAM)
3. LPA(i-12:0/0:0) + Isooctadecanoyl-CoA => Coenzyme A + PA(i-12:0/i-18:0); enzyme: 1-acyl-sn-glycerol-3-phosphate acyltransferase epsilon (AGPAT5)
4. Cytidine triphosphate + PA(i-12:0/i-18:0) => CDP-DG(i-12:0/i-18:0) + Pyrophosphate; enzyme: Phosphatidate cytidylyltransferase 2 (CDS2); EC 2.7.7.41
5. CDP-DG(i-12:0/i-18:0) + Glycerol 3-phosphate => Cytidine monophosphate + PGP(i-12:0/i-18:0); enzyme: CDP-diacylglycerol--glycerol-3-phosphate 3-phosphatidyltransferase, mitochondrial (PGS1); EC 2.7.8.5
6. Water + PGP(i-12:0/i-18:0) => PG(i-12:0/i-18:0) + Phosphate; enzyme: Phosphatidylglycerophosphatase and protein-tyrosine phosphatase 1 (PTPMT1)
7. CDP-DG(i-14:0/i-12:0) + PG(i-12:0/i-18:0) => Cytidine monophosphate + CL(i-12:0/i-18:0/i-14:0/i-12:0); enzyme: Cardiolipin synthase (CRLS1)

## Linked pathways
Glycolysis via Dihydroxyacetone phosphate

## Proteins
Phosphatidate cytidylyltransferase 2 (CDS2, O95674); Cardiolipin synthase (CRLS1, Q9UJA2); CDP-diacylglycerol--glycerol-3-phosphate 3-phosphatidyltransferase, mitochondrial (PGS1, Q32NB8); Glycerol-3-phosphate acyltransferase 1, mitochondrial (GPAM, Q9HCL2); Glycerol-3-phosphate dehydrogenase [NAD(+)], cytoplasmic (GPD1, P21695); Phosphatidylglycerophosphatase and protein-tyrosine phosphatase 1 (PTPMT1, Q8WUK0); 1-acyl-sn-glycerol-3-phosphate acyltransferase epsilon (AGPAT5, Q9NUQ2)

## Metabolites
CDP-DG(i-12:0/i-18:0); CDP-DG(i-14:0/i-12:0); CL(i-12:0/i-18:0/i-14:0/i-12:0); Coenzyme A; Cytidine monophosphate; Cytidine triphosphate; Dihydroxyacetone phosphate; Glycerol 3-phosphate; Hydrogen Ion; Isododecanoyl-CoA; Isooctadecanoyl-CoA; LPA(i-12:0/0:0); NAD; NADH; PA(i-12:0/i-18:0); PG(i-12:0/i-18:0); PGP(i-12:0/i-18:0); Phosphate; Pyrophosphate; Water

## References
PMID 16678169, PMID 21173190, PMID 22409430, PMID 18238778, PMID 16460752, PMID 24549054, PMID 7772607, PMID 14702039, PMID 17974005